Path2Models BMID000000142618: Phenylalanine, tyrosine and tryptophan biosynthesis
Organism: Brachyspira pilosicoli P43/6/78
23 reactions and 13 genes.
The model assigns no subsystems; reactions are grouped by the KEGG pathway of their KEGG reaction, so a group may be only a fragment of its pathway. Arrows are two-way because the pipeline did not curate directions.

reaction | equation | compartment | EC | gene rule | PMID
MNXR5139_i: L-serine hydro-lyase [adding 1-C-(indol-3-yl)glycerol 3-phosphate; L-tryptophan and glyceraldehyde-3-phosphate-forming] | H2O + D-glyceraldehyde 3-phosphate + L-tryptophan zwitterion <=> L-serine + (1S,2R)-1-C-(indol-3-yl)glycerol 3-phosphate(2-) | intracellular | 4.2.1.20 | BPP43_03190 | -
MNXR5140_i: L-serine hydro-lyase (adding indole; L-tryptophan-forming) | H2O + L-tryptophan zwitterion <=> indole + L-serine | intracellular | 4.2.1.122, 4.2.1.20 | BPP43_03190 | -
MNXR32524_i: L-tyrosine:2-oxoglutarate aminotransferase | 2-oxoglutarate + L-tyrosine zwitterion <=> 3-(4-hydroxyphenyl)pyruvate + L-glutamate | intracellular | 2.6.1.1, 2.6.1.5, 2.6.1.57, 2.6.1.9 | BPP43_01730 or BPP43_00120 | -
MNXR4402_i: Prephenate:NAD+ oxidoreductase(decarboxylating) | prephenate + NAD(+) <=> NADH(2-) + CO(2) + 3-(4-hydroxyphenyl)pyruvate | intracellular | 1.3.1.12, 1.3.1.43, 1.3.1.52 | BPP43_05245 | -
MNXR4403_i: Prephenate:NADP+ oxidoreductase(decarboxylating) | CO(2) + 3-(4-hydroxyphenyl)pyruvate + NADPH <=> NADP(+) + prephenate | intracellular | 1.3.1.13, 1.3.1.43 | BPP43_05245 | -
MNXR55917_i: Shikimate:NADP+ 3-oxidoreductase | H(+) + NADPH + 3-Dehydroshikimate <=> NADP(+) + shikimate | intracellular | 1.1.1.25, 1.1.1.282 | BPP43_08205 | -
MNXR4842_i: ATP:shikimate 3-phosphotransferase | H(+) + 3-phosphoshikimate + ADP <=> ATP + shikimate | intracellular | 2.7.1.71 | BPP43_09700 | -
MNXR59365_i: Shikimate:pyrroloquinoline-quinone 3-oxidoreductase | 3-Dehydroshikimate + pyrroloquinoline quinol(3-) <=> pyrroloquinoline quinone + shikimate | intracellular | 1.1.5.8, 1.1.99.25 | BPP43_08205 | -
MNXR56274_i: shikimate:NAD+ 3-oxidoreductase | H(+) + NADH(2-) + 3-Dehydroshikimate <=> shikimate + NAD(+) | intracellular | 1.1.1.-, 1.1.1.25, 1.1.1.282 | BPP43_08205 | -
MNXR7121_i: L-phenylalanine:NAD+ oxidoreductase (deaminating) | H2O + NAD(+) + L-phenylalanine <=> H(+) + NADH(2-) + NH4(+) + keto-phenylpyruvate | intracellular | 1.4.1.20, 1.4.1.9 | BPP43_00120 or BPP43_01730 | -
MNXR10200_i: L-Phenylalanine:oxygen oxidoreductase (deaminating) | H2O + dioxygen + L-phenylalanine <=> NH4(+) + keto-phenylpyruvate + hydrogen peroxide | intracellular | 1.4.3.2 | BPP43_00120 or BPP43_01730 | -
MNXR14134_i: L-Tyrosine:oxygen oxidoreductase (deaminating) | H(+) + H2O + dioxygen + L-tyrosine zwitterion <=> H(+) + NH4(+) + 3-(4-hydroxyphenyl)pyruvate + hydrogen peroxide | intracellular | 1.4.3.2 | BPP43_00120 or BPP43_01730 | -
MNXR18726_i: L-tyrosine:pyruvate aminotransferase | pyruvate + L-tyrosine zwitterion <=> 3-(4-hydroxyphenyl)pyruvate + L-alanine zwitterion | intracellular | 2.6.1.58 | BPP43_00120 or BPP43_01730 | -
MNXR8072_i: L-phenylalanine:pyruvate aminotransferase | pyruvate + L-phenylalanine <=> keto-phenylpyruvate + L-alanine zwitterion | intracellular | 2.6.1.58 | BPP43_00120 or BPP43_01730 | -
MNXR32168_i: L-Phenylalanine:2-oxoglutarate aminotransferase | 2-oxoglutarate + L-phenylalanine <=> keto-phenylpyruvate + L-glutamate | intracellular | 2.6.1.1, 2.6.1.24, 2.6.1.42, 2.6.1.5, 2.6.1.57, 2.6.1.58, 2.6.1.60, 2.6.1.7, 2.6.1.9 | BPP43_00120 or BPP43_01730 | -
MNXR4404_i: prephenate hydro-lyase (decarboxylating; phenylpyruvate-forming) | H(+) + prephenate <=> CO(2) + H2O + keto-phenylpyruvate | intracellular | 1.3.1.12, 4.2.1.51, 4.2.1.91 | BPP43_09695 | -
MNXR8552_i: L-arogenate hydro-lyase (decarboxylating; L-phenylalanine-forming) | H(+) + L-arogenate(1-) <=> CO(2) + H2O + L-phenylalanine | intracellular | 4.2.1.51, 4.2.1.91 | BPP43_09695 | -
MNXR1159_i: Chorismate pyruvatemutase | chorismate(2-) <=> prephenate | intracellular | 5.4.99.5 | BPP43_09695 | -
MNXR1486_i: Phosphoenolpyruvate:D-erythrose-4-phosphate C-(1-carboxyvinyl)transferase (phosphate hydrolysing, 2-carboxy-2-oxoethyl-forming) | H2O + D-erythrose 4-phosphate(2-) + phosphoenolpyruvate <=> 7-phospho-2-dehydro-3-deoxy-D-arabino-heptonate + phosphate | intracellular | 2.5.1.54, 4.1.2.15 | BPP43_07440 or BPP43_10990 | -
MNXR1594_i: 2-Dehydro-3-deoxy-D-arabino-heptonate 7-phosphate phosphate-lyase (cyclyzing) | (-)-3-dehydroquinate + phosphate <=> 7-phospho-2-dehydro-3-deoxy-D-arabino-heptonate | intracellular | 4.2.3.4, 4.6.1.3 | BPP43_07160 | -
MNXR1160_i: 5-O-(1-Carboxyvinyl)-3-phosphoshikimate phosphate-lyase (chorismate-forming) | chorismate(2-) + phosphate <=> 5-O-(1-carboxylatovinyl)-3-phosphonatoshikimate | intracellular | 4.2.3.5 | BPP43_06285 | -
MNXR4464_i: Phosphoenolpyruvate:3-phosphoshikimate 5-O-(1-carboxyvinyl)-transferase | 3-phosphoshikimate + phosphoenolpyruvate <=> 5-O-(1-carboxylatovinyl)-3-phosphonatoshikimate + phosphate | intracellular | 2.5.1.19 | BPP43_03755 | -
MNXR55233_i: 3-Dehydroquinate hydro-lyase | H2O + 3-Dehydroshikimate <=> (-)-3-dehydroquinate | intracellular | 4.2.1.10 | BPP43_08210 | -